ch2_transposed_filled_constrained (YahyaFarooqi/AntiGEM): Methionine Metabolism
Organism: Bacillus subtilis subsp. subtilis str. 168
7 reactions and 6 genes.
The model file names no subsystems; reactions are grouped by the subsystem or pathway that their identifiers have in BiGG, VMH, KEGG or MetaCyc, so a group may be only a fragment of its pathway.

1. Cytosine 5 methyltransferase (CYTOM), EC 2.1.1.37
   S-Adenosyl-L-methionine + Cytosine <-> 5-Methylcytosine + S-Adenosyl-L-homocysteine + H+  (cytosol)
   Genes: mtbP [BSU20250]

2. Homoserine O-succinyltransferase (HSST), EC 2.3.1.46
   L-Homoserine + Succinyl-CoA <-> CoA + O-Succinyl-L-homoserine  (cytosol)
   Genes: metAA [BSU21910]

3. O succinylhomoserine lyase  H2S (SHSL2), EC 2.5.1.48, 2.5.1.-
   Hydrogen sulfide + O-Succinyl-L-homoserine -> L-Homocysteine + Succinate  (cytosol)
   Genes: metI [BSU11870]

4. Cystathionine beta synthase (CYSTS), EC 4.2.1.22
   L-Homocysteine + L-Serine -> L-Cystathionine + H2O  (cytosol)
   Genes: mccA [BSU27260]

5. Cystathionine g lyase (CYSTGL), EC 4.4.1.1
   L-Cystathionine + H2O -> 2-Oxobutanoate + L-Cysteine + Ammonium  (cytosol)
   Genes: mccB [BSU27250]

6. Methionine synthase (METS), EC 2.1.1.13
   5-Methyltetrahydrofolate + L-Homocysteine -> H+ + L-Methionine + 5,6,7,8-Tetrahydrofolate  (cytosol)
   Genes: metE [BSU13180]

7. O succinylhomoserine lyase  elimination   reversible (SHSL4r), EC 4.2.99.9, 2.5.1.48
   H2O + O-Succinyl-L-homoserine -> 2-Oxobutanoate + H+ + Ammonium + Succinate  (cytosol)
   Genes: metI [BSU11870]

Genes: mccB, mccA, mtbP, metAA, metE, metI